Methionine Metabolism in Roseburia intestinalis
Subsystem of Roseburia intestinalis L1-82 (cgj-tang/MAMBO_MCMC_run), a genome-scale metabolic model of Roseburia intestinalis. It holds 7 reactions and 8 genes.
The model file names no subsystems; reactions are grouped by the subsystem or pathway that their identifiers have in BiGG, VMH, KEGG or MetaCyc, so a group may be only a fragment of its pathway.

- O-Acetyl-L-homoserine + Hydrogen sulfide => acetate + H+ + L-homocysteine in the cytosol. O-acetylhomoserine (thiol)-lyase (EC 2.5.1.49), encoded by 536231.5.peg.165 [g61] or 536231.5.peg.1838 [g62] or 536231.5.peg.952 [g63].
- L-homoserine + Succinyl-CoA => CoA + O-Succinyl-L-homoserine in the cytosol. homoserine O-succinyltransferase (EC 2.3.1.46), encoded by 0000000.0.peg.2275 [g365].
- Hydrogen sulfide + O-Succinyl-L-homoserine => H+ + L-homocysteine + Succinate in the cytosol. O-succinylhomoserine lyase (H2S), irreversible (EC 4.2.99.9), encoded by 536231.5.peg.2530 [g440].
- H2O + O-Succinyl-L-homoserine <=> 2-Oxobutanoate + H+ + Ammonium + Succinate in the cytosol. O-succinylhomoserine lyase (elimination), reversible (EC 4.2.99.9), encoded by 0000000.0.peg.2530 [g574].
- ATP + H2O + L-methionine => S-Adenosyl-L-methionine + phosphate + Diphosphate in the cytosol. methionine adenosyltransferase (EC 1.1.1.40), encoded by 0000000.0.peg.1018 [g439].
- O-Acetyl-L-homoserine + L-cysteine => acetate + L-cystathionine + H+ in the cytosol. O-Acetyl-L-homoserine succinate-lyase (adding cysteine) (EC 2.5.1.48), encoded by 536231.5.peg.2530 [g440].
- S-Ribosyl-L-homocysteine => 4,5-dihydroxy-2,3-pentanedione + L-homocysteine in the cytosol. S-ribosylhomocysteine cleavage enzyme (EC 4.4.1.21), encoded by 0000000.0.peg.2515 [g557].

Genes: 536231.5.peg.165, 536231.5.peg.1838, 536231.5.peg.952, 0000000.0.peg.2275, 0000000.0.peg.1018, 536231.5.peg.2530, 0000000.0.peg.2515, 0000000.0.peg.2530